One subsystem of KBase model GCF_000247715.1, a genome-scale metabolic model of Gordonia polyisoprenivorans VH2: 18 reactions.
The model file names no subsystems; reactions are grouped by the subsystem or pathway that their identifiers have in BiGG, VMH, KEGG or MetaCyc, so a group may be only a fragment of its pathway.

- H2O + Phosphoenolpyruvate + D-Arabinose5-phosphate => Phosphate + 3-Deoxy-D-manno-octulosonate8-phosphate in the cytosol. phosphoenolpyruvate:D-arabinose-5-phosphate C-(1-carboxyvinyl)transferase (phosphate-hydrolysing, 2-carboxy-2-oxoethyl-forming) (EC 2.5.1.55, 4.1.2.16), no gene assigned. KEGG R03254.
- H2O + 3-Deoxy-D-manno-octulosonate8-phosphate => Phosphate + KDO in the cytosol. 3-Deoxy-D-manno-octulosonate-8-phosphate 8-phosphohydrolase (EC 3.1.3.45), no gene assigned. KEGG R03350.
- CTP + KDO => PPi + H+ + CMP-KDO in the cytosol. CTP:3-deoxy-D-manno-octulosonate cytidylyltransferase (EC 2.7.7.38), no gene assigned. KEGG R03351.
- CMP-KDO + Lipid IV(A) => CMP + H+ + KDO-lipid IV(A) in the cytosol. CMP-3-deoxy-D-manno-oct-2-ulosonate:lipid IVA 3-deoxy-D-manno-oct-2-ulosonate transferase (EC 2.4.99.12), no gene assigned. KEGG R04658.
- CMP-KDO + KDO-lipid IV(A) => CMP + H+ + kdo2-lipid iva in the cytosol. CMP-3-deoxy-D-manno-oct-2-ulosonate:(KDO)-lipid IVA 3-deoxy-D-manno-oct-2-ulosonate transferase (EC 2.4.99.13), no gene assigned. KEGG R06285.
- kdo2-lipid iva + Dodecanoyl-ACP => Lauroyl-KDO2-lipid IV(A) + ACP in the cytosol. Endotoxin Synthesis (lauroyl transferase) (EC 2.3.1.-, 2.3.1.241), no gene assigned. KEGG R05146.
- Lauroyl-KDO2-lipid IV(A) + Myristoyl-ACP => kdo2-lipid a + ACP in the cytosol. Endotoxin Synthesis (myristoyl transferase) (EC 2.3.1.-), no gene assigned. KEGG R05075.
- UDP-N-acetylglucosamine + H+ + HMA => UDP-3-O-(beta-hydroxymyristoyl)-N-acetylglucosamine + ACP in the cytosol. (R)-3-Hydroxytetradecanoly-[acyl-carrier-protein]:UDP-N-acetyl-glucosamine 3-O-(3-hydroxytetradecanoyl)transferase (EC 2.3.1.129), no gene assigned. KEGG R04567.
- H2O + UDP-3-O-(beta-hydroxymyristoyl)-N-acetylglucosamine => Acetate + UDP-3-O-(beta-hydroxymyristoyl)-D-glucosamine in the cytosol. UDP-3-O-[(3R)-3-hydroxymyristoyl]-N-acetylglucosamine amidohydrolase (EC 3.5.1.108), no gene assigned. KEGG R04587.
- UDP-3-O-(beta-hydroxymyristoyl)-D-glucosamine + HMA => UDP-2,3-bis(3-hydroxytetradecanoyl)glucosamine + ACP in the cytosol. (3R)-3-hydroxymyristoyl-[acyl-carrier protein]:UDP-3-O-[(3R)-3-hydroxymyristoyl]-alpha-D-glucosamine N-acetyltransferase (EC 2.3.1.191), no gene assigned. KEGG R04550.
- UDP-2,3-bis(3-hydroxytetradecanoyl)glucosamine + Lipid X => UDP + Lipid A disaccharide in the cytosol. UDP-2,3-bis(3-hydroxytetradecanoyl)glucosamine:2,3-bis-(3-hydroxytetradecanoyl)-alpha-D-glucosaminyl-1-phosphate 2,3-bis(3-hydroxytetradecanoyl)-glucosaminyltransferase (EC 2.4.1.182), no gene assigned. KEGG R04606.
- ATP + Lipid A disaccharide => ADP + H+ + Lipid IV(A) in the cytosol. ATP:2,3,2',3'-tetrakis(3-hydroxytetradecanoyl)-D-glucosaminyl-beta-D-1,6-glucosaminyl-alpha-phosphate 4-O'-phosphotransferase (EC 2.7.1.130), no gene assigned. KEGG R04657.
- H2O + UDP-2,3-bis(3-hydroxytetradecanoyl)glucosamine => 2 H+ + UMP + Lipid X in the cytosol. UDP-2,3-bis[(3R)-3-hydroxymyristoyl]-alpha-D-glucosamine 2,3-bis[(3R)-3-hydroxymyristoyl]-beta-D-glucosaminyl 1-phosphate phosphohydrolase (EC 3.6.1.54), no gene assigned. KEGG R04549.
- Sedoheptulose7-phosphate => D-Glycero-D-manno-heptose7-phosphate in the cytosol. D-glycero-beta-D-manno-heptose-7-phosphate aldose-ketose-isomerase (EC 5.3.1.28), no gene assigned. KEGG R09768.
- ATP + D-Glycero-D-manno-heptose7-phosphate => ADP + H+ + D-Glycero-D-manno-heptose1-7-bisphosphate in the cytosol. ATP:D-glycero-beta-D-manno-heptose 7-phosphate 1-phosphotransferase (EC 2.7.1.167), no gene assigned. KEGG R05646.
- H2O + D-Glycero-D-manno-heptose1-7-bisphosphate => Phosphate + D-Glycero-D-manno-heptose1-phosphate in the cytosol. D-glycero-beta-D-manno-heptose 1,7-bisphosphate 7-phosphohydrolase (EC 3.1.3.82), no gene assigned. KEGG R05647.
- ATP + D-Glycero-D-manno-heptose1-phosphate => PPi + ADP-D-glycero-D-manno-heptose in the cytosol. ATP:D-glycero-beta-D-manno-heptose 1-phosphate adenylyltransferase (EC 2.7.7.70), no gene assigned. KEGG R05644.
- ADP-D-glycero-D-manno-heptose => ADP-L-glycero-D-manno-heptose in the cytosol. ADP-D-glycero-D-manno-heptose 6-epimerase (EC 5.1.3.20), no gene assigned. KEGG R05176.

Subsystem: Lipopolysaccharide biosynthesis